Glycolysis/Gluconeogenesis in Mus musculus
Subsystem of RAW264_7_withacetate_lactate (mabouelkheirdepauw/modelwithlactateandacetate), a genome-scale metabolic model of Mus musculus. It holds 21 reactions and 59 genes.

reaction | equation | compartment | EC | gene rule | PMID
Aldehyde dehydrogenase (acetaldehyde, NAD) | Acetaldehyde + H2O + NAD+ => Acetate + 2 H+ + NADH | cytoplasm | 1.2.1.3, 1.2.1.5 | (Aldh3a1) or (Aldh7a1) or (Aldh1a2) or (Aldh3a2) or (S0001) or (Aldh1a2) or (Aldh3b1) or (Aldh1a1) or (Aldh1a2) or (Aldh9a1) or (Aldh1a3) | -
Acetyl-CoA synthetase | Acetate + ATP + CoA => Acetyl-CoA + AMP + Diphosphate | cytoplasm | 6.2.1.1 | (Aacs) or (Acss2) or (Acss2) | -
Aldehyde dehydrogenase  acetylaldehyde  NAD   mitochondrial | Acetaldehyde + H2O + NAD+ => Acetate + 2 H+ + NADH | mitochondrion | 1.2.1.3, 1.2.1.5 | (Aldh1b1) or (Aldh2) | -
Aldehyde dehydrogenase (acetaldehyde, NADP) | Acetaldehyde + H2O + NADP+ => Acetate + 2 H+ + NADPH | cytoplasm | 1.2.1.-, 1.2.1.4, 1.2.1.5 | (Aldh9a1) or (Aldh3b1) or (Aldh3a1) or (Aldh1a2) or (Aldh1a2) or (S0001) or (Aldh1a2) or (Aldh3a2) | -
Enolase | D-Glycerate 2-phosphate <=> H2O + Phosphoenolpyruvate | cytoplasm | 4.2.1.11 | (Eno1b) or (S0001) or (Eno3) or (Eno3) or (Eno2) | -
Pyruvate kinase | ADP + H+ + Phosphoenolpyruvate => ATP + Pyruvate | cytoplasm | 2.7.1.40 | (Pkm) or (Pklr) or (Pkm) or (Pklr) or (Tmem54) or (Pkm) | -
L-lactate dehydrogenase | L-Lactate + NAD+ <=> H+ + NADH + Pyruvate | cytoplasm | 1.1.1.27 | (Ldhb and Ldha) or (S0001) or (Ldhc) or (Ldha) or (Ldhc) or (Uevld) or (Ldhb) or (Ldhal6b) | -
Glycerol-3-phosphate dehydrogenase (FAD), mitochondrial | FAD [mitochondrion] + Glycerol 3-phosphate [cytoplasm] => Dihydroxyacetone phosphate [cytoplasm] + FADH2 [mitochondrion] | several | 1.1.99.5 | Gpd2 | -
Fructose-bisphosphate aldolase | D-Fructose 1;6-bisphosphate <=> Dihydroxyacetone phosphate + Glyceraldehyde 3-phosphate | cytoplasm | 4.1.2.13 | (Aldoa) or (Aldoa) or (Aldoa) or (Aldoc) or (Aldob) | -
Triose-phosphate isomerase | Dihydroxyacetone phosphate <=> Glyceraldehyde 3-phosphate | cytoplasm | 5.3.1.1 | (Tpi1) or (S0001) | -
Glyceraldehyde-3-phosphate dehydrogenase | Glyceraldehyde 3-phosphate + NAD+ + Phosphate <=> 3-Phospho-D-glyceroyl phosphate + H+ + NADH | cytoplasm | 1.2.1.12, 1.2.1.59 | (Gm13882) or (Gapdhs) | -
Phosphoglycerate kinase | 3-Phospho-D-glycerate + ATP <=> 3-Phospho-D-glyceroyl phosphate + ADP | cytoplasm | 2.7.2.3 | (Pgk1) or (S0001) or (Pgk2) | -
Glucose-6-phosphate phosphatase, edoplasmic reticular | D-Glucose 6-phosphate + H2O => D-Glucose + Phosphate | endoplasmic_reticulum | 3.1.3.58, 3.1.3.9 | (G6pc2) or (G6pc1) or (G6pc3) | -
Hexokinase (D-glucose:ATP) | ATP + D-Glucose => ADP + D-Glucose 6-phosphate + H+ | cytoplasm | 2.7.1.1, 2.7.1.2 | (Hk1) or (Hkdc1) or (Gck) or (Hk1) or (Hk2) or (Gck) or (Hk1) or (Gck) or (Hk1) or (Hk3) or (Hk1) | -
Glucose-6-phosphate isomerase | D-Glucose 6-phosphate <=> D-Fructose 6-phosphate | cytoplasm | 5.3.1.9 | Gpi1 | -
Phosphofructokinase | ATP + D-Fructose 6-phosphate => ADP + D-Fructose 1;6-bisphosphate + H+ | cytoplasm | 2.7.1.11 | (Pfkp) or (Pfkl) or (Pfkp and Pfkl) or (Pfkp and Pfkm) or (Pfkm) or (Pfkp and Pfkl) or (Pfkl) or (Pfkl and Pfkm) or (Pfkm and Pfkl) | -
Fructose-bisphosphatase | D-Fructose 1;6-bisphosphate + H2O => D-Fructose 6-phosphate + Phosphate | cytoplasm | 3.1.3.11 | (Fbp1) or (Fbp2) | -
Phosphoglucomutase | D-Glucose 1-phosphate <=> D-Glucose 6-phosphate | cytoplasm | 5.4.2.2, 5.4.2.5, 5.4.2.8 | (Pgm1) or (Pgm2) | -
Pyruvate dehydrogenase | CoA + NAD+ + Pyruvate => Acetyl-CoA + CO2 + NADH | mitochondrion | 1.2.1, 1.2.1.51, 1.2.4.1 | (Dld and Pdhx) and (Pdha2 and Pdhb) and (Dlat) or (Dld and Pdhx) and (Pdha1 and Pdhb) and (Dlat) | -
Phosphoenolpyruvate carboxykinase (GTP) | GTP + Oxaloacetate => CO2 + GDP + Phosphoenolpyruvate | mitochondrion | 4.1.1.32 | Pck2 | -
Phosphoglycerate mutase | D-Glycerate 2-phosphate <=> 3-Phospho-D-glycerate | cytoplasm | 5.4.2.1, 5.4.2.11, 5.4.2.12 | (Bpgm) or (Pgam1) or (Pgam2) or (Pgam2) or (Bpgm) | -